Citrate cycle (TCA cycle) in Catenulispora acidiphila DSM 44928
Subsystem of KBase model GCF_000024025.1, a genome-scale metabolic model of Catenulispora acidiphila DSM 44928. It holds 9 reactions and 12 genes.
The model file names no subsystems; reactions are grouped by the subsystem or pathway that their identifiers have in BiGG, VMH, KEGG or MetaCyc, so a group may be only a fragment of its pathway.

1. (S)-malate:NAD+ oxidoreductase (rxn00248_c0), EC 1.1.1.299, 1.1.1.37
   NAD + L-Malate ⇌ NADH + Oxaloacetate + H+  (cytosol)
   Genes: CACI_RS39385
   KEGG R00342

2. acetyl-CoA:oxaloacetate C-acetyltransferase (thioester-hydrolysing) (rxn00256_c0), EC 2.3.3.1, 2.3.3.16, 2.3.3.3
   H2O + Acetyl-CoA + Oxaloacetate → CoA + H+ + Citrate  (cytosol)
   Genes: CACI_RS43440 and CACI_RS10605 and CACI_RS30465
   KEGG R00351

3. citrate hydro-lyase (cis-aconitate-forming) (rxn00974_c0), EC 4.2.1.3, 4.2.1.4
   Citrate ⇌ H2O + cis-Aconitate  (cytosol)
   Genes: CACI_RS08905 and CACI_RS20665
   KEGG R01325

4. isocitrate hydro-lyase (cis-aconitate-forming) (rxn01388_c0), EC 4.2.1.3
   Isocitrate ⇌ H2O + cis-Aconitate  (cytosol)
   Genes: CACI_RS08905 and CACI_RS20665
   KEGG R01900

5. Succinate:CoA ligase (ADP-forming) (rxn00285_c0), EC 6.2.1.5
   ATP + CoA + Succinate ⇌ ADP + Phosphate + Succinyl-CoA  (cytosol)
   Genes: CACI_RS39450 and CACI_RS39455
   KEGG R00405

6. succinyl-CoA:enzyme N6-(dihydrolipoyl)lysine S-succinyltransferase (rxn01872_c0), EC 2.3.1.61
   Succinyl-CoA + Dihydrolipoamide ⇌ CoA + S-Succinyldihydrolipoamide  (cytosol)
   Genes: CACI_RS25065
   KEGG R02570

7. (S)-malate hydro-lyase (fumarate-forming) (rxn00799_c0), EC 4.2.1.2
   L-Malate ⇌ H2O + Fumarate  (cytosol)
   Genes: CACI_RS03530 or CACI_RS35235
   KEGG R01082

8. Isocitrate:NADP+ oxidoreductase (decarboxylating) (rxn01387_c0), EC 1.1.1.42
   NADP + Isocitrate ⇌ NADPH + H+ + Oxalosuccinate  (cytosol)
   Genes: CACI_RS39400
   KEGG R01899

9. oxalosuccinate carboxy-lyase (2-oxoglutarate-forming) (rxn00199_c0), EC 1.1.1.42, 4.1.1.-
   H+ + Oxalosuccinate → CO2 + 2-Oxoglutarate  (cytosol)
   Genes: CACI_RS39400
   KEGG R00268

Genes: CACI_RS39400, CACI_RS25065, CACI_RS39385, CACI_RS39450, CACI_RS39455, CACI_RS03530, CACI_RS35235, CACI_RS08905, CACI_RS20665, CACI_RS43440, CACI_RS10605, CACI_RS30465